reduced_model_S28 (LewisLabUCSD/iCHO3K): TRANSPORT, NUCLEAR
Organism: an organism or community that the file does not name
41 reactions and 3 genes.

1. tanslocation of 1-alpha,25-Dihydroxyvitamin D3 to nucleus
   1-alpha,25-dihydroxyvitamin d3 [cytosol] → 1-alpha,25-dihydroxyvitamin d3 [nucleus]
   Genes: Vdr

2. ATP diffusion in nucleus
   atp c10h12n5o13p3 [cytosol] ⇌ atp c10h12n5o13p3 [nucleus]

3. biocytin transport, nuclear
   biocyt c [cytosol] ⇌ biocyt c [nucleus]

4. Biotin transport, nuclear
   biotin [cytosol] ⇌ biotin [nucleus]

5. CMP-Sia nuclear export
   cmp-n-acetylneuraminate [nucleus] → cmp-n-acetylneuraminate [cytosol]

6. CTP diffusion in nucleus
   ctp c9h12n3o14p3 [cytosol] ⇌ ctp c9h12n3o14p3 [nucleus]

7. dATP diffusion in nucleus
   datp c10h12n5o12p3 [cytosol] ⇌ datp c10h12n5o12p3 [nucleus]

8. dCTP diffusion in nucleus
   dctp c9h12n3o13p3 [cytosol] ⇌ dctp c9h12n3o13p3 [nucleus]

9. dGTP diffusion in nucleus
   dgtp c10h12n5o13p3 [cytosol] ⇌ dgtp c10h12n5o13p3 [nucleus]

10. dTDP nuclear transport
   dtdp c10h13n2o11p2 [cytosol] ⇌ dtdp c10h13n2o11p2 [nucleus]

11. dUDP nuclear transport
   dudp c9h11n2o11p2 [cytosol] ⇌ dudp c9h11n2o11p2 [nucleus]

12. dUMP nuclear transport
   dump c9h11n2o8p [cytosol] ⇌ dump c9h11n2o8p [nucleus]

13. Formate transport, nuclear
   formate [cytosol] ⇌ formate [nucleus]

14. GTP diffusion in nucleus
   gtp c10h12n5o14p3 [cytosol] ⇌ gtp c10h12n5o14p3 [nucleus]

15. hydrogen peroxide nuclear transport
   hydrogen peroxide [cytosol] ⇌ hydrogen peroxide [nucleus]

16. H2O transport, nuclear
   h2o [nucleus] ⇌ h2o [cytosol]

17. Prostaglandin-Endoperoxide Synthase
   proton + o2 + nicotinamide adenine dinucleotide phosphate - reduced + 5,8,11,14,17-eicosapentenoic acid → h2o + nicotinamide adenine dinucleotide phosphate + 18r-hepe  (cytosol)
   Genes: Ptgs2 or Ptgs1

18. L-lysine transport, nuclear
   l-lysinium(1+) [cytosol] ⇌ l-lysinium(1+) [nucleus]

19. inositol 1,3,4,5,6-pentakisphosphate nuclear transport (diffusion)
   myo-inositol 1,3,4,5,6-pentakisphosphate(10-) [cytosol] ⇌ myo-inositol 1,3,4,5,6-pentakisphosphate(10-) [nucleus]

20. inositol hexakisphosphate nuclear transport (diffusion)
   Phytic acid [cytosol] ⇌ Phytic acid [nucleus]

21. NAD transport, nuclear through pores
   nicotinamide adenine dinucleotide [nucleus] ⇌ nicotinamide adenine dinucleotide [cytosol]

22. ammonia nuclear transport
   ammonium [cytosol] ⇌ ammonium [nucleus]

23. NICRNT transport, nuclear trhough pore
   nicotinate d-ribonucleotide [cytosol] ⇌ nicotinate d-ribonucleotide [nucleus]

24. NMN transport, nuclear through pore
   nmn c11h14n2o8p [cytosol] ⇌ nmn c11h14n2o8p [nucleus]

25. superoxide anion transport via diffusion (nucleus)
   superoxide anion [cytosol] ⇌ superoxide anion [nucleus]

26. phosphate transport, nuclear
   phosphate [nucleus] ⇌ phosphate [cytosol]

27. Inorganic triphosphate transport through nuclear pore
   inorganic triphosphate [cytosol] ⇌ triphosphate(4-) [nucleus]

28. SameRxns015
   prostaglandin e3 [nucleus] ⇌ prostaglandin e3 [extracellular space]

29. SameRxns099
   sulfate [nucleus] ⇌ sulfate [cytosol]

30. SameRxns106
   amp c10h12n5o7p [nucleus] ⇌ amp c10h12n5o7p [cytosol]

31. SameRxns107
   h2o + amp c10h12n5o7p → phosphate + adenosine  (nucleus)

32. SameRxns163
   nicotinamide adenine dinucleotide phosphate - reduced [cytosol] → nadph(-4) [nucleus]

33. SameRxns164
   nadp(-3) [nucleus] → nicotinamide adenine dinucleotide phosphate [cytosol]

34. UMP nuclear transport
   ump c9h11n2o9p [cytosol] ⇌ ump c9h11n2o9p [nucleus]

35. UTP diffusion in nucleus
   Uridine 5'-triphosphate [cytosol] ⇌ Uridine 5'-triphosphate [nucleus]

36. Transport reaction
   diphosphate [cytosol] ⇌ diphosphate [nucleus]

37. Transport of PAPS, nuclear
   3'-phosphoadenosine 5'-phosphosulfate; (2r,3s,4r,5r)-5-(6-amino-9h-purin-9-yl)-4-hydroxy-2-({[(sulfonatooxy)phosphinato]oxy}methyl)oxolan-3-yl phosphate [lysosome] ⇌ 3'-phosphoadenosine 5'-phosphosulfate; (2r,3s,4r,5r)-5-(6-amino-9h-purin-9-yl)-4-hydroxy-2-({[(sulfonatooxy)phosphinato]oxy}methyl)oxolan-3-yl phosphate [nucleus]

38. HMR_8639
   DNA [cytosol] ⇌ DNA [nucleus]

39. HMR_9673
   tetrahydrobiopterin [nucleus] ⇌ tetrahydrobiopterin [cytosol]

40. Transport of Gd1A
   n-acetylneuraminosyl-d-galactosyl-n-acetyl-d-galactosaminyl-(n-acetylneuraminosyl)-d-galactosyl-d-glucosylceramide dianion [cytosol] → n-acetylneuraminosyl-d-galactosyl-n-acetyl-d-galactosaminyl-(n-acetylneuraminosyl)-d-galactosyl-d-glucosylceramide dianion [nucleus]

41. HMR_2564
   5,8,11,14,17-eicosapentenoic acid [cytosol] ⇌ 5,8,11,14,17-eicosapentenoic acid [nucleus]